One subsystem of Lactobacillus delbrueckii subsp. bulgaricus strain Lb1-GS-1 (Tjmoutinho/Lactobacillus), a genome-scale metabolic model of Lactobacillus delbrueckii subsp. bulgaricus: 47 reactions and 35 genes.
The model file names no subsystems; reactions are grouped by the subsystem or pathway that their identifiers have in BiGG, VMH, KEGG or MetaCyc, so a group may be only a fragment of its pathway.

reaction | equation | compartment | EC | gene rule | PMID
guanosine-3',5'-bis(diphosphate) 3'-diphosphohydrolase | H2O + Guanosine 3',5'-bis(diphosphate) -> PPi + GDP | cytosol | 3.1.7.2 | 1585_._18_._peg_._715 | -
ATP:AMP phosphotransferase | ATP + AMP + H+ <-> 2 ADP | cytosol | 2.7.4.3 | 1585_._18_._peg_._1350 | -
2'-Deoxyguanosine 5'-triphosphate:oxydized-thioredoxin 2'-oxidoreductase | GTP + trdrd -> H2O + dGTP + trdox | cytosol | 1.17.4.2 | 1585_._18_._peg_._1864 | -
5-phosphoribosylamine:diphosphate phospho-alpha-D-ribosyltransferase (glutamate-amidating) | H2O + L-Glutamine + PRPP -> PPi + L-Glutamate + H+ + 5-Phosphoribosylamine | cytosol | 2.4.2.14 | 1585_._18_._peg_._1158 | -
5-Phospho-D-ribosylamine:glycine ligase (ADP-forming) | ATP + Glycine + 5-Phosphoribosylamine -> ADP + Phosphate + H+ + GAR | cytosol | 6.3.4.13 | 1585_._18_._peg_._1154 | -
10-Formyltetrahydrofolate:5'-phosphoribosylglycinamide formyltransferase | 10-Formyltetrahydrofolate + GAR <-> H+ + Tetrahydrofolate + N-Formyl-GAR | cytosol | 2.1.2.2 | 1585_._18_._peg_._1156 or 1585_._18_._peg_._1156 | -
10-Formyltetrahydrofolate:5'-phosphoribosyl-5-amino-4-imidazolecarboxamide formyltransferase | 10-Formyltetrahydrofolate + AICAR <-> Tetrahydrofolate + FAICAR | cytosol | 2.1.2.3 | 1585_._18_._peg_._1155 and 1585_._18_._peg_._1155 | -
IMP 1,2-hydrolase (decyclizing) | H2O + IMP <-> FAICAR | cytosol | 2.1.2.3, 3.5.4.10 | 1585_._18_._peg_._1155 and 1585_._18_._peg_._1155 | -
5'-Phosphoribosylformylglycinamide:L-glutamine amido-ligase (ADP-forming) | H2O + ATP + L-Glutamine + N-Formyl-GAR -> ADP + Phosphate + L-Glutamate + H+ + 5'-Phosphoribosylformylglycinamidine | cytosol | 6.3.5.3 | 1585_._18_._peg_._1159 and 1585_._18_._peg_._1160 and 1585_._18_._peg_._1161 | -
2-(Formamido)-N1-(5-phosphoribosyl)acetamidine cyclo-ligase (ADP-forming) | ATP + 5'-Phosphoribosylformylglycinamidine <-> ADP + Phosphate + H+ + AIR | cytosol | 6.3.3.1 | 1585_._18_._peg_._1157 or 1585_._18_._peg_._1157 | -
Adenosine 5'-monophosphate phosphohydrolase | H2O + AMP -> Phosphate + Adenosine | cytosol | 3.1.3.5 | 1585_._18_._peg_._1090 | -
Adenosine ribohydrolase | H2O + Adenosine <-> D-Ribose + Adenine | cytosol | 3.2.2.1, 3.2.2.7, 3.2.2.8 | 1585_._18_._peg_._130 | -
Xanthosine ribohydrolase | H2O + Xanthosine <-> D-Ribose + XAN | cytosol | 3.2.2.1, 3.2.2.8 | 1585_._18_._peg_._130 | -
Inosine ribohydrolase | H2O + Inosine <-> D-Ribose + HYXN | cytosol | 3.2.2.1, 3.2.2.2, 3.2.2.8 | 1585_._18_._peg_._130 | -
Guanosine ribohydrolase | H2O + Guanosine <-> D-Ribose + Guanine | cytosol | 3.2.2.1, 3.2.2.8 | 1585_._18_._peg_._130 | -
GMP:diphosphate 5-phospho-alpha-D-ribosyltransferase | PRPP + Guanine -> PPi + H+ + GMP | cytosol | 2.4.2.22, 2.4.2.7, 2.4.2.8 | 1585_._18_._peg_._1462 | -
inosine-5'-phosphate:NADP+ oxidoreductase (aminating) | NADPH + 2 H+ + GMP -> NADP + NH3 + IMP | cytosol | 1.6.6.8, 1.7.1.7 | 1585_._18_._peg_._1794 | -
IMP:L-aspartate ligase (GDP-forming) | GTP + L-Aspartate + IMP -> Phosphate + GDP + 2 H+ + Adenylosuccinate | cytosol | 6.3.4.4 | 1585_._18_._peg_._1795 | -
N6-(1,2-dicarboxyethyl)AMP AMP-lyase (fumarate-forming) | Adenylosuccinate <-> AMP + Fumarate | cytosol | 4.3.2.2 | 1585_._18_._peg_._1163 or 1585_._18_._peg_._1163 | -
1-(5'-Phosphoribosyl)-5-amino-4-(N-succinocarboxamide)-imidazole AMP-lyase | SAICAR <-> H+ + Fumarate + AICAR | cytosol | 4.3.2.2 | 1585_._18_._peg_._1163 or 1585_._18_._peg_._1163 | -
Inosine 5'-monophosphate phosphohydrolase | H2O + IMP -> Phosphate + Inosine | cytosol | 3.1.3.5, 3.1.3.99 | 1585_._18_._peg_._1090 | -
IMP:NAD+ oxidoreductase | H2O + NAD + IMP <-> NADH + H+ + XMP | cytosol | 1.1.1.205 | 1585_._18_._peg_._1789 | -
Xanthosine 5'-phosphate phosphohydrolase | H2O + XMP -> Phosphate + Xanthosine | cytosol | 3.1.3.5 | 1585_._18_._peg_._1090 | -
Guanosine 5'-monophosphate phosphohydrolase | H2O + GMP -> Phosphate + Guanosine | cytosol | 3.1.3.5 | 1585_._18_._peg_._1090 | -
ATP:GMP phosphotransferase | ATP + H+ + GMP <-> ADP + GDP | cytosol | 2.7.4.8 | 1585_._18_._peg_._1133 or 1585_._18_._peg_._1133 | -
Guanine aminohydrolase | H2O + H+ + Guanine -> NH3 + XAN | cytosol | 3.5.4.3 | 1585_._18_._peg_._1198 | -
XMP:pyrophosphate phosphoribosyltransferase | PRPP + XAN -> PPi + H+ + XMP | cytosol | 2.4.2.22, 2.4.2.8 | 1585_._18_._peg_._1462 or 1585_._18_._peg_._1790 | -
IMP:diphosphate phospho-D-ribosyltransferase | PRPP + HYXN -> PPi + H+ + IMP | cytosol | 2.4.2.8 | 1585_._18_._peg_._1462 | -
AMP:diphosphate phospho-D-ribosyltransferase | PRPP + Adenine -> PPi + AMP + H+ | cytosol | 2.4.2.7, 2.4.2.8 | 1585_._18_._peg_._1039 | -
ATP:adenosine 5'-phosphotransferase | ATP + Adenosine <-> ADP + AMP + H+ | cytosol | 2.7.1.20, 2.7.1.74 | 1585_._18_._peg_._943 | -
Adenosine aminohydrolase | H2O + H+ + Adenosine -> NH3 + Inosine | cytosol | 3.5.4.4 | 1585_._18_._peg_._1198 | -
1-(5-Phosphoribosyl)-5-amino-4-carboxyimidazole:L-aspartate ligase (ADP-forming) | ATP + L-Aspartate + 5'-Phosphoribosyl-4-carboxy-5-aminoimidazole -> ADP + Phosphate + H+ + SAICAR | cytosol | 6.3.2.6 | 1585_._18_._peg_._1162 or 1585_._18_._peg_._1157 | -
ADPribose ribophosphohydrolase | H2O + ADPribose -> AMP + 2 H+ + ribose-5-phosphate | cytosol | 3.6.1.-, 3.6.1.13, 3.6.1.21 | 1585_._18_._peg_._1669 or 1585_._18_._peg_._534 | -
ATP:GTP 3'-diphosphotransferase | ATP + GTP <-> AMP + 2 H+ + Guanosine 5'-triphosphate,3'-diphosphate | cytosol | 2.7.6.5 | 1585_._18_._peg_._715 or (1585_._18_._peg_._1503 or 1585_._18_._peg_._724) | -
ATP diphosphate-lyase (cyclizing; 3',5'-cyclic-AMP-forming) | ATP -> PPi + H+ + cAMP | cytosol | 4.6.1.1 | 1585_._18_._peg_._1502 or 1585_._18_._peg_._1502 | -
2',3'-Cyclic AMP 3'-nucleotidohydrolase | H2O + 2',3'-Cyclic AMP -> H+ + 3'-AMP | cytosol | 3.1.4.16 | 1585_._18_._peg_._137 | -
2',3'-Cyclic GMP 3'-nucleotidohydrolase | H2O + 2',3'-Cyclic GMP -> H+ + Gp | cytosol | 3.1.4.16 | 1585_._18_._peg_._137 | -
5-Hydroxyisourate amidohydrolase | H2O + 5-Hydroxyisourate -> H+ + 5-Hydroxy-2-oxo-4-ureido-2,5-dihydro-1H-imidazole-5-carboxylate | cytosol | 3.5.2.17 | 1585_._18_._peg_._1214 or 1585_._18_._peg_._1215 or 1585_._18_._peg_._44 | -
rxn04457 | 5-Hydroxy-2-oxo-4-ureido-2,5-dihydro-1H-imidazole-5-carboxylate -> CO2 + (R)-Allantoin | cytosol | - | - | -
2'-Deoxyadenosine 5'-triphosphate:oxydized-thioredoxin 2'-oxidoreductase | ATP + trdrd -> H2O + dATP + trdox | cytosol | 1.17.4.2 | 1585_._18_._peg_._1864 | -
2'-Deoxyguanosine 5'-monophosphate phosphohydrolase | H2O + dGMP -> Phosphate + Deoxyguanosine | cytosol | 3.1.3.5 | 1585_._18_._peg_._1090 | -
ATP:deoxyguanosine 5'-phosphotransferase | ATP + Deoxyguanosine <-> ADP + H+ + dGMP | cytosol | 2.7.1.113 | ((1585_._18_._peg_._65 or 1585_._18_._peg_._66) and (1585_._18_._peg_._65 or 1585_._18_._peg_._66)) or (1585_._18_._peg_._65 or 1585_._18_._peg_._66) | -
ATP:(d)GMP phosphotransferase | ATP + H+ + dGMP <-> ADP + dGDP | cytosol | 2.7.4.12, 2.7.4.8 | 1585_._18_._peg_._1133 or 1585_._18_._peg_._1133 | -
ATP:deoxyadenosine 5'-phosphotransferase | ATP + Deoxyadenosine <-> ADP + H+ + dAMP | cytosol | 2.7.1.76 | (1585_._18_._peg_._65 or 1585_._18_._peg_._66) and (1585_._18_._peg_._65 or 1585_._18_._peg_._66) | -
ATP:dAMP phosphotransferase | ATP + H+ + dAMP <-> ADP + dADP | cytosol | 2.7.4.11, 2.7.4.3 | 1585_._18_._peg_._1350 | -
2'-Deoxyadenosine 5'-monophosphate phosphohydrolase | H2O + dAMP -> Phosphate + Deoxyadenosine | cytosol | 3.1.3.5 | 1585_._18_._peg_._1090 | -
Deoxyadenosine aminohydrolase | H2O + H+ + Deoxyadenosine -> NH3 + Deoxyinosine | cytosol | 3.5.4.4 | 1585_._18_._peg_._1198 | -

Genes: 1585_._18_._peg_._1462, 1585_._18_._peg_._1163, 1585_._18_._peg_._715, 1585_._18_._peg_._1794, 1585_._18_._peg_._1350, 1585_._18_._peg_._1090, 1585_._18_._peg_._1864, 1585_._18_._peg_._65, 1585_._18_._peg_._66, 1585_._18_._peg_._130, 1585_._18_._peg_._1039, 1585_._18_._peg_._1158, 1585_._18_._peg_._1795, 1585_._18_._peg_._1133, 1585_._18_._peg_._1162, 1585_._18_._peg_._1157, 1585_._18_._peg_._1790, 1585_._18_._peg_._1155, 1585_._18_._peg_._1669, 1585_._18_._peg_._534, 1585_._18_._peg_._1154, 1585_._18_._peg_._1503, 1585_._18_._peg_._724, 1585_._18_._peg_._1502, 1585_._18_._peg_._137, 1585_._18_._peg_._1789, 1585_._18_._peg_._1159, 1585_._18_._peg_._1160, 1585_._18_._peg_._1161, 1585_._18_._peg_._943, 1585_._18_._peg_._1214, 1585_._18_._peg_._1215, 1585_._18_._peg_._44, 1585_._18_._peg_._1198, 1585_._18_._peg_._1156

Subsystem: Purine metabolism